Galactose metabolism in Neisseria meningitidis serogroup B / serotype 15 (strain H44/76)
Subsystem of Path2Models BMID000000142362, a genome-scale metabolic model of Neisseria meningitidis serogroup B / serotype 15 (strain H44/76). It holds 4 reactions and 3 genes.
The model assigns no subsystems; reactions are grouped by the KEGG pathway of their KEGG reaction, so a group may be only a fragment of its pathway. Arrows are two-way because the pipeline did not curate directions.

reaction | equation | compartment | EC | gene rule | PMID
alpha-D-Glucose 1-phosphate 1,6-phosphomutase | alpha-D-glucose 6-phosphate(2-) ⇌ alpha-D-glucose 1-phosphate(2-) | intracellular | 5.4.2.10, 5.4.2.2, 5.4.2.5, 5.4.2.6, 5.4.2.8 | NMBH4476_1394 | -
UTP:alpha-D-glucose-1-phosphate uridylyltransferase | H(+) + diphosphate(3-) + UDP-D-glucose(2-) ⇌ H(+) + UTP (3-) + alpha-D-glucose 1-phosphate(2-) | intracellular | 2.7.7.9 | NMBH4476_1552 | -
ATP:alpha-D-glucose 6-phosphotransferase | H(+) + alpha-D-glucose 6-phosphate(2-) + ADP ⇌ ATP + alpha-D-glucose | intracellular | 2.7.1.1, 2.7.1.2 | NMBH4476_0828 | -
alpha-D-Glucose 6-phosphate phosphohydrolase | H2O + alpha-D-glucose 6-phosphate(2-) ⇌ phosphate + alpha-D-glucose | intracellular | 3.1.3.9 | NMBH4476_0828 | -

Genes: NMBH4476_1394, NMBH4476_0828, NMBH4476_1552